One subsystem of 1244529.3 (emmamglass/PATHGENN), a genome-scale metabolic model of Campylobacter fetus subsp. testudinum Sp3: 12 reactions and 12 genes.
The model file names no subsystems; reactions are grouped by the subsystem or pathway that their identifiers have in BiGG, VMH, KEGG or MetaCyc, so a group may be only a fragment of its pathway.
Identifiers like rsa:RSal33209_1322 are KEGG genes, often of other species, which seem to stand in for this genome's matching genes.

- 4-Imidazolone-5-propanoate <=> H2O + Urocanate in the cytosol. 4,5-Dihydro-4-oxo-5-imidazolepropanoate hydro-lyase (EC 4.2.1.49), encoded by rsa:RSal33209_1322.
- ATP + PRPP => PPi + H+ + Phosphoribosyl-ATP in the cytosol. Phosphoribosyladenosine Triphosphate:Pyrophosphate Phosphoribosyltransferase (EC 2.4.2.17), encoded by camp:CFT03427_1129.
- Phosphoribosyl-ATP + H2O => Phosphoribosyl-AMP + PPi + 2 H+ in the cytosol. Phosphoribosyl-Atp Pyrophosphatase (EC 3.6.1.31), encoded by camp:CFT03427_0308.
- H2O + Phosphoribosyl-AMP <=> phosphoribosylformiminoaicar-phosphate in the cytosol. 1-(5-phospho-D-ribosyl)-AMP 1,6-hydrolase (EC 3.5.4.19), encoded by camp:CFT03427_0308.
- phosphoribosylformiminoaicar-phosphate <=> phosphoribulosylformimino-AICAR-phosphate in the cytosol. 1-(5-Phosphoribosyl)-5-[(5-Phosphoribosylamino)Methylideneamino]Imidazole-4-Carboxamide Ketol-Isomerase (EC 5.3.1.16), encoded by camp:CFT03427_1315.
- phosphoribulosylformimino-AICAR-phosphate + L-Glutamine => D-erythro-imidazol-glycerol-phosphate + L-Glutamate + H+ + AICAR in the cytosol. GLUTAMIDOTRANS-RXN (EC 2.4.2.-, 4.1.3.-, 4.3.2.10), encoded by camp:CFT03427_1316 or camp:CFT03427_1753.
- L-Glutamate + imidazole acetol-phosphate <=> 2-Oxoglutarate + L-histidinol-phosphate in the cytosol. 5-Amino-2-oxopentanoate:2-oxoglutarate aminotransferase (EC 2.6.1.9), encoded by cfp:CR44_01385.
- L-histidinol-phosphate + H2O => Phosphate + L-Histidinol in the cytosol. HISTIDPHOS-RXN (EC 3.1.3.15), encoded by camp:CFT03427_1032.
- L-Histidinol + NAD <=> NADH + H+ + L-Histidinal in the cytosol. Histidinol dehydrogenase (EC 1.1.1.23), encoded by camp:CFT03427_0523 or tpi:TREPR_3204.
- L-Histidinal + H2O + NAD <=> L-Histidine + NADH + 2 H+ in the cytosol. Histidinal dehydrogenase (EC 1.1.1.23), encoded by camp:CFT03427_0523 or tpi:TREPR_3204.
- L-Histidine => Urocanate + NH3 in the cytosol. L-Histidine Ammonia-Lyase (Urocanate-Forming) (EC 4.3.1.3), encoded by cfp:CR44_00710.
- D-erythro-imidazol-glycerol-phosphate => imidazole acetol-phosphate + H2O in the cytosol. D-erythro-1-(Imidazol-4-yl)glycerol 3-phosphate hydro-lyase (EC 4.2.1.19), encoded by camp:CFT03427_1167.

Subsystem: Histidine metabolism